LOS core oligosaccharide biosynthesis in Gluconobacter oxydans 621H
Subsystem of Gluconobacter_oxydans_621H_SEED_model (yw595/SEED), a genome-scale metabolic model of Gluconobacter oxydans 621H. It holds 5 reactions and 4 genes.

- UDP-galactose <=> UDP-D-galacto-1,4-furanose in the cytosol. UDP-D-galactopyranose furanomutase (EC 5.4.99.9), encoded by peg.1432.
- ATP + D-Glycero-D-manno-heptose7-phosphate <=> ADP + D-Glycero-D-manno-heptose1-7-bisphosphate in the cytosol. D-glycero-D-manno-heptose 7-phosphate kinase (EC 2.7.-.-), encoded by peg.995.
- H2O + D-Glycero-D-manno-heptose1-7-bisphosphate => Phosphate + H+ + D-Glycero-D-manno-heptose1-phosphate in the cytosol. D-glycero-D-manno-heptose 1,7-bisphosphate phosphatase (EC 3.1.-.-), encoded by peg.1552.
- ATP + D-Glycero-D-manno-heptose1-phosphate <=> PPi + ADP-D-glycero-D-manno-heptose in the cytosol. D-glycero-D-manno-hepose 1-phosphate adenyltransferase (EC 2.7.-.-), encoded by peg.995.
- ADP-D-glycero-D-manno-heptose <=> ADP-L-glycero-D-manno-heptose in the cytosol. ADP-D-glycero-D-manno-heptose 6-epimerase (EC 5.1.3.20), encoded by peg.1102.